Cardiolipin Biosynthesis CL(18:1(9Z)/18:2(9Z,11Z)/18:2(9Z,11Z)/18:2(9Z,12Z)) (PW297818)

Organism: Mus musculus
Category: Metabolic
Propagated by homology from PW216445

Summary:
Cardiolipin (CL) is an important component of the inner mitochondrial membrane where it constitutes about 20% of the total lipid composition. It is essential for the optimal function of numerous enzymes that are involved in mitochondrial energy metabolism (Wikipedia). Cardiolipin biosynthesis occurs mainly in the mitochondria, but there also exists an alternative synthesis route for CDP-diacylglycerol that takes place in the endoplasmic reticulum. This second route may supplement this pathway. All membrane-localized enzymes are coloured dark green in the image. First, dihydroxyacetone phosphate (or glycerone phosphate) from glycolysis is used by the cytosolic enzyme glycerol-3-phosphate dehydrogenase [NAD(+)] to synthesize sn-glycerol 3-phosphate. Second, the mitochondrial outer membrane enzyme glycerol-3-phosphate acyltransferase esterifies an acyl-group to the sn-1 position of sn-glycerol 3-phosphate to form 1-acyl-sn-glycerol 3-phosphate (lysophosphatidic acid or LPA). Third, the enzyme 1-acyl-sn-glycerol-3-phosphate acyltransferase converts LPA into phosphatidic acid (PA or 1,2-diacyl-sn-glycerol 3-phosphate) by esterifying an acyl-group to the sn-2 position of the glycerol backbone. PA is then transferred to the inner mitochondrial membrane to continue cardiolipin synthesis. Fourth, magnesium-dependent phosphatidate cytidylyltransferase catalyzes the conversion of PA into CDP-diacylglycerol. Fifth, CDP-diacylglycerol--glycerol-3-phosphate 3-phosphatidyltransferase synthesizes phosphatidylglycerophosphate (PGP). Sixth, phosphatidylglycerophosphatase and protein-tyrosine phosphatase dephosphorylates PGP to form phosphatidylglycerol (PG). Last, cardiolipin synthase catalyzes the synthesis of cardiolipin by transferring a phosphatidyl group from a second CDP-diacylglycerol to PG. It requires a divalent metal cation cofactor.